Selenoamino acid metabolism in Pseudomonas aeruginosa 2192
Subsystem of AGORA2 Pseudomonas aeruginosa 2192, a genome-scale metabolic model of Pseudomonas aeruginosa 2192, version 2.01. It holds 4 reactions and 10 genes.
Reactions are grouped by the subsystem they have in other AGORA2 strains.

- Water + Se-Adenosylselenohomocysteine => Adenosine + Selenohomocysteine in the cytoplasm. Se-Adenosylselenohomocysteine Hydrolase (EC 3.3.1.1), encoded by PA2G_RS16925 or WP_004351582.1 or PA2G_RS03305.
- Selenohomocysteine + L-serine => Water + Selenocystathionine in the cytoplasm. Selanocystathionine Beta-Synthase (EC 4.2.1.22), encoded by WP_003100955.1 or PA2G_RS22105.
- ATP + Water + Selenide => AMP + hydrogenphosphate + Selenophosphate in the cytoplasm. Selenophosphate Synthase (EC 2.7.9.3), encoded by PA2G_RS03125 or WP_003099577.1 or WP_004352542.1 or WP_003122608.1.
- Selenophosphate + L-Seryl-tRNA(Sec) => proton + hydrogenphosphate + L-Selenocysteinyl-tRNA(Sec) in the cytoplasm. selenocysteine synthase (EC 2.9.1.1), encoded by WP_003105021.1.

Genes: PA2G_RS16925, WP_004351582.1, PA2G_RS03305, WP_003105021.1, WP_003100955.1, PA2G_RS22105, PA2G_RS03125, WP_003099577.1, WP_004352542.1, WP_003122608.1